# Metabolic pathways - Drosophila virilis (part 3 of 9)
KEGG pathway dvi01100
Organism: Drosophila virilis (Eukaryotes > Animals > Insects > Diptera)
The steps and any description are KEGG's general ones. This genome's genes are matched to them by orthology.

Coenzyme A biosynthesis, pantothenate => CoA (module M00120, complete in this genome):
Step 1: Pantothenate <=> D-4'-Phosphopantothenate. ATP + Pantothenate <=> ADP + D-4'-Phosphopantothenate (R03018, EC 2.7.1.33). Catalysed by type II pantothenate kinase: fbl (6624484), 6627614.
Step 2: D-4'-Phosphopantothenate <=> (R)-4'-Phosphopantothenoyl-L-cysteine. ATP + D-4'-Phosphopantothenate + L-Cysteine <=> AMP + Diphosphate + (R)-4'-Phosphopantothenoyl-L-cysteine (R04230, EC 6.3.2.51). Catalysed by phosphopantothenate---cysteine ligase (ATP): Ppcs (6629969).
Step 3: (R)-4'-Phosphopantothenoyl-L-cysteine <=> Pantetheine 4'-phosphate. (R)-4'-Phosphopantothenoyl-L-cysteine <=> Pantetheine 4'-phosphate + CO2 (R03269, EC 4.1.1.36). Catalysed by phosphopantothenoylcysteine decarboxylase: Ppcdc (6626955).
Step 4: Pantetheine 4'-phosphate <=> Dephospho-CoA. ATP + Pantetheine 4'-phosphate <=> Diphosphate + Dephospho-CoA (R03035, EC 2.7.7.3). Catalysed by phosphopantetheine adenylyltransferase / dephospho-CoA kinase: Ppat-Dpck (6622234).
Step 5: Dephospho-CoA <=> CoA. ATP + Dephospho-CoA <=> ADP + CoA (R00130, EC 2.7.1.24). Catalysed by phosphopantetheine adenylyltransferase / dephospho-CoA kinase: Ppat-Dpck.

Sphingosine biosynthesis (module M00099, complete in this genome):
Step 1: Palmitoyl-CoA <=> 3-Dehydrosphinganine. Palmitoyl-CoA + L-Serine <=> 3-Dehydrosphinganine + CoA + CO2 (R01281, EC 2.3.1.50). Catalysed by serine palmitoyltransferase: Spt-I (6625411), lace (6628604).
Step 2: 3-Dehydrosphinganine <=> Sphinganine. Sphinganine + NADP+ <=> 3-Dehydrosphinganine + NADPH + H+ (R02978, EC 1.1.1.102). Catalysed by 3-dehydrosphinganine reductase: Kdsr (6632654).
Step 3: Sphinganine <=> Dihydroceramide. Acyl-CoA + Sphinganine <=> CoA + Dihydroceramide (R06517, EC 2.3.1.291). Catalysed by sphingoid base N-palmitoyltransferase: schlank (6634510).
Step 4: Dihydroceramide <=> N-Acylsphingosine. Dihydroceramide + 2 Ferrocytochrome b5 + Oxygen + 2 H+ <=> N-Acylsphingosine + 2 Ferricytochrome b5 + 2 H2O (R06519, EC 1.14.19.17). Catalysed by sphingolipid 4-desaturase/C4-monooxygenase: ifc (6628916).
Step 5: N-Acylsphingosine <=> Sphingosine. N-Acylsphingosine + H2O <=> Fatty acid + Sphingosine (R01494, EC 3.5.1.23). Catalysed by alkaline ceramidase: bwa (6634355); neutral ceramidase: CDase (6629503).

N-glycan precursor trimming (module M00073, complete in this genome):
Step 1: (Glc)3 (GlcNAc)2 (Man)9 (Asn)1 <=> (Glc)2 (GlcNAc)2 (Man)9 (Asn)1. H2O + G00009 <=> beta-D-Glucose + G00171 (R05979, EC 3.2.1.106). Catalysed by mannosyl-oligosaccharide glucosidase: GCS1 (6632177).
Step 2: (Glc)2 (GlcNAc)2 (Man)9 (Asn)1 <=> (Glc)1 (GlcNAc)2 (Man)9 (Asn)1. H2O + G00171 <=> D-Glucose + G00010 (R05980, EC 3.2.1.207). Catalysed by mannosyl-oligosaccharide alpha-1,3-glucosidase: GCS2alpha (6633293).
Step 3: (Glc)1 (GlcNAc)2 (Man)9 (Asn)1 <=> (GlcNAc)2 (Man)9 (Asn)1. H2O + G00010 <=> D-Glucose + G00011 (R05981, EC 3.2.1.207). Catalysed by mannosyl-oligosaccharide alpha-1,3-glucosidase: GCS2alpha.
Step 4: (GlcNAc)2 (Man)9 (Asn)1 <=> (GlcNAc)2 (Man)8 (Asn)1. H2O + G00011 <=> D-Mannose + G10694 (R06722, EC 3.2.1.209). Catalysed by endoplasmic reticulum Man9GlcNAc2 1,2-alpha-mannosidase: alpha-Man-Ib (6632758).
Step 5: (GlcNAc)2 (Man)8 (Asn)1 <=> (GlcNAc)2 (Man)5 (Asn)1. G10694 + 3 H2O <=> G00012 + 3 D-Mannose (R12479, EC 3.2.1.113). Catalysed by mannosyl-oligosaccharide alpha-1,2-mannosidase: alpha-Man-Ia (6632126).

Guanine ribonucleotide degradation, GMP => Urate (module M00959, complete in this genome):
Step 1: GMP <=> Guanosine. GMP + H2O <=> Guanosine + Orthophosphate (R01227, EC 3.1.3.5). Catalysed by 5'-nucleotidase: 6626608, Nt5b; 5'-nucleotidase: 6625221, 6625222, 6625223, 6625513, 6625516, 6625517.
Step 2: Guanosine <=> Guanine. Guanosine + Orthophosphate <=> Guanine + alpha-D-Ribose 1-phosphate (R02147, EC 2.4.2.1). Catalysed by purine-nucleoside phosphorylase: 6636818.
Step 3: Guanine <=> Xanthine. Guanine + H2O <=> Xanthine + Ammonia (R01676, EC 3.5.4.3). Catalysed by guanine deaminase: DhpD (6634969).
Step 4: Xanthine <=> Urate. Reaction R02103 (116650298, AOX2, ry, AOX1, AOX3), as in step 7 of module M00958. Alternatively: Reaction R02107 (116650298, AOX2, ry, AOX1, AOX3), as in step 7 of module M00958.

Adenine ribonucleotide biosynthesis, IMP => ADP,ATP (module M00049, complete in this genome):
Step 1: IMP <=> N6-(1,2-Dicarboxyethyl)-AMP. GTP + IMP + L-Aspartate <=> GDP + Orthophosphate + N6-(1,2-Dicarboxyethyl)-AMP (R01135, EC 6.3.4.4). Catalysed by adenylosuccinate synthase: Adss (6629741).
Step 2: N6-(1,2-Dicarboxyethyl)-AMP <=> AMP. N6-(1,2-Dicarboxyethyl)-AMP <=> Fumarate + AMP (R01083, EC 4.3.2.2). Catalysed by adenylosuccinate lyase: Adsl.
Step 3: AMP => ADP. ATP + AMP <=> 2 ADP (R00127, EC 2.7.4.3). Catalysed by adenylate kinase: Ak1 (6622365), Ak2 (6625549); adenylate kinase: Ak6 (6625159). Alternatively: Nucleoside triphosphate + AMP <=> NDP + ADP (R00333, EC 2.7.4.10). Catalysed by nucleoside-triphosphate--adenylate kinase: Ak3 (6630661).
Step 4: ADP <=> ATP. ATP + NDP <=> ADP + Nucleoside triphosphate (R00331, EC 2.7.4.6). Catalysed by nucleoside-diphosphate kinase: awd, nmdyn-D7, nmdyn-D6.

Inositol phosphate metabolism, PI=> PIP2 => Ins(1,4,5)P3 => Ins(1,3,4,5)P4 (module M00130, complete in this genome):
Step 1: 1-Phosphatidyl-D-myo-inositol <=> 1-Phosphatidyl-1D-myo-inositol 4-phosphate. ATP + 1-Phosphatidyl-D-myo-inositol <=> ADP + 1-Phosphatidyl-1D-myo-inositol 4-phosphate (R03361, EC 2.7.1.67). Catalysed by phosphatidylinositol 4-kinase A: Pi4KIIIalpha (6632208); phosphatidylinositol 4-kinase type 2: Pi4KIIalpha (6630762); phosphatidylinositol 4-kinase B: fwd (6631186).
Step 2: 1-Phosphatidyl-1D-myo-inositol 4-phosphate <=> 1-Phosphatidyl-D-myo-inositol 4,5-bisphosphate. ATP + 1-Phosphatidyl-1D-myo-inositol 4-phosphate <=> ADP + 1-Phosphatidyl-D-myo-inositol 4,5-bisphosphate (R03469, EC 2.7.1.68). Catalysed by 1-phosphatidylinositol-4-phosphate 5-kinase: PIP5K59B (6625122), sktl (6635900).
Step 3: 1-Phosphatidyl-D-myo-inositol 4,5-bisphosphate <=> D-myo-Inositol 1,4,5-trisphosphate. 1-Phosphatidyl-D-myo-inositol 4,5-bisphosphate + H2O <=> D-myo-Inositol 1,4,5-trisphosphate + 1,2-Diacyl-sn-glycerol (R03435, EC 3.1.4.11). Catalysed by phosphatidylinositol phospholipase C, gamma-1: sl (6631556); phosphatidylinositol phospholipase C, beta: Plc21C (6628832), norpA (6633380).
Step 4: D-myo-Inositol 1,4,5-trisphosphate <=> 1D-myo-Inositol 1,3,4,5-tetrakisphosphate. ATP + D-myo-Inositol 1,4,5-trisphosphate <=> ADP + 1D-myo-Inositol 1,3,4,5-tetrakisphosphate (R03433, EC 2.7.1.127). Catalysed by 1D-myo-inositol-triphosphate 3-kinase: IP3K1 (6628594), IP3K2 (6633358).

Glycosaminoglycan biosynthesis, linkage tetrasaccharide (module M00057, complete in this genome):
Step 1: [Protein]-L-serine <=> (Xyl)1 (Ser)1. UDP-D-xylose + [Protein]-L-serine <=> UDP + G00154 (R05925, EC 2.4.2.26). Catalysed by protein xylosyltransferase: oxt (6623988).
Step 2: (Xyl)1 (Ser)1 <=> (Gal)1 (Xyl)1 (Ser)1. UDP-D-galactose + G00154 <=> UDP + G00155 (R05926, EC 2.4.1.133). Catalysed by xylosylprotein 4-beta-galactosyltransferase: beta4GalT7 (6631144).
Step 3: (Gal)1 (Xyl)1 (Ser)1 <=> (Gal)2 (Xyl)1 (Ser)1. UDP-D-galactose + G00155 <=> UDP + G00156 (R05927, EC 2.4.1.134). Catalysed by galactosylxylosylprotein 3-beta-galactosyltransferase: beta3GalTII (6627305).
Step 4: (Gal)2 (Xyl)1 (Ser)1 <=> (Gal)2 (GlcA)1 (Xyl)1 (Ser)1. UDP-D-glucuronate + G00156 <=> UDP + G00157 (R05928, EC 2.4.1.135). Catalysed by galactosylgalactosylxylosylprotein 3-beta-glucuronosyltransferase 3: GlcAT-I (6633777).

Glycine cleavage system (module M00621, complete in this genome):
Step 1: Glycine + Lipoylprotein <=> [Protein]-S8-aminomethyldihydrolipoyllysine + CO2 (R03425, EC 1.4.4.2). Catalysed by glycine cleavage system P protein (glycine dehydrogenase): 6631201.
Step 2: [Protein]-S8-aminomethyldihydrolipoyllysine + Tetrahydrofolate <=> Dihydrolipoylprotein + 5,10-Methylenetetrahydrofolate + Ammonia (R04125, EC 2.1.2.10). Catalysed by glycine cleavage system T protein (aminomethyltransferase): 6627780.
Step 3: Dihydrolipoylprotein <=> Lipoylprotein. Dihydrolipoylprotein + NAD+ <=> Lipoylprotein + NADH + H+ (R03815, EC 1.8.1.4). Catalysed by dihydrolipoyl dehydrogenase: 6624439.
Step 4: From the substrate of step 2: Glycine + Tetrahydrofolate <=> Ammonia + 5,10-Methylenetetrahydrofolate. Glycine + Tetrahydrofolate + NAD+ <=> 5,10-Methylenetetrahydrofolate + Ammonia + CO2 + NADH + H+ (R01221, EC 1.4.1.27). Catalysed by glycine cleavage system P protein (glycine dehydrogenase): 6631201; dihydrolipoyl dehydrogenase: 6624439; glycine cleavage system T protein (aminomethyltransferase): 6627780; glycine cleavage system H protein: ppl (6623915).

Fatty acid biosynthesis, initiation (module M00082, complete in this genome):
Step 1: Acetyl-CoA <=> Malonyl-CoA. ATP + Acetyl-CoA + HCO3- <=> ADP + Orthophosphate + Malonyl-CoA (R00742, EC 6.4.1.2). Catalysed by acetyl-CoA carboxylase / biotin carboxylase 1: ACC (6626547).
Step 2: Malonyl-CoA <=> Malonyl-[acyl-carrier protein]. Malonyl-CoA + Acyl-carrier protein <=> CoA + Malonyl-[acyl-carrier protein] (R01626, EC 2.3.1.39, 2.3.1.85). Catalysed by [acyl-carrier-protein] S-malonyltransferase: beg (6624167); fatty acid synthase, animal type: FASN1, FASN2, FASN3.
Step 3: From the substrate of step 1: Acetyl-CoA <=> Acetyl-[acyl-carrier protein]. Acetyl-CoA + Acyl-carrier protein <=> CoA + Acetyl-[acyl-carrier protein] (R01624, EC 2.3.1.85). Catalysed by fatty acid synthase, animal type: FASN1, FASN2, FASN3.
Step 4: Acetyl-[acyl-carrier protein] + Malonyl-[acyl-carrier protein] <=> Acetoacetyl-[acp]. Reaction R04355 (FASN1, FASN2, FASN3, 6632543), as in step 1 of module M00083.

Triacylglycerol biosynthesis (module M00089, complete in this genome):
Step 1: sn-Glycerol 3-phosphate <=> 1-Acyl-sn-glycerol 3-phosphate. sn-Glycerol 3-phosphate + Acyl-CoA <=> 1-Acyl-sn-glycerol 3-phosphate + CoA (R00851, EC 2.3.1.15). Catalysed by glycerol-3-phosphate O-acyltransferase 1/2: mino (6632941).
Step 2: 1-Acyl-sn-glycerol 3-phosphate <=> Phosphatidate. Phosphatidate + CoA <=> 1-Acyl-sn-glycerol 3-phosphate + Acyl-CoA (R02241, EC 2.3.1.51). Catalysed by lysophosphatidate acyltransferase: Agpat1 (26531300); lysocardiolipin and lysophospholipid acyltransferase: 6623946; lysophospholipid acyltransferase 1/2: oys (6635936); lysophosphatidic acid acyltransferase / lysophosphatidylinositol acyltransferase: 6623865.
Step 3: Phosphatidate <=> 1,2-Diacyl-sn-glycerol. Phosphatidate + H2O <=> 1,2-Diacyl-sn-glycerol + Orthophosphate (R02239, EC 3.1.3.4). Catalysed by phospholipid phosphatase: 6622441, 6622467, 6622470, laza (6622493), wun (6635988); phosphatidate phosphatase LPIN: Lpin (6626433).
Step 4: 1,2-Diacyl-sn-glycerol <=> Triacylglycerol. Triacylglycerol + CoA <=> 1,2-Diacyl-sn-glycerol + Acyl-CoA (R02251, EC 2.3.1.20). Catalysed by diacylglycerol O-acyltransferase 1: mdy (6628957).

UDP-GlcNAc biosynthesis, eukaryotes, Fru-6P => UDP-GlcNAc (module M00892, complete in this genome):
Step 1: D-Fructose 6-phosphate <=> D-Glucosamine 6-phosphate. L-Glutamine + D-Fructose 6-phosphate <=> L-Glutamate + D-Glucosamine 6-phosphate (R00768, EC 2.6.1.16). Catalysed by glutamine---fructose-6-phosphate transaminase (isomerizing): Gfat1 (6630872), Gfat2 (6630906).
Step 2: D-Glucosamine 6-phosphate <=> N-Acetyl-D-glucosamine 6-phosphate. Acetyl-CoA + D-Glucosamine 6-phosphate <=> CoA + N-Acetyl-D-glucosamine 6-phosphate (R02058, EC 2.3.1.4). Catalysed by glucosamine-phosphate N-acetyltransferase: Gnpnat (6632258).
Step 3: N-Acetyl-D-glucosamine 6-phosphate <=> N-Acetyl-alpha-D-glucosamine 1-phosphate (R08193, EC 5.4.2.3). Catalysed by phosphoacetylglucosamine mutase: nst (6622888).
Step 4: N-Acetyl-alpha-D-glucosamine 1-phosphate <=> UDP-N-acetyl-alpha-D-glucosamine. UTP + N-Acetyl-alpha-D-glucosamine 1-phosphate <=> Diphosphate + UDP-N-acetyl-alpha-D-glucosamine (R00416, EC 2.7.7.23). Catalysed by UDP-N-acetylglucosamine/UDP-N-acetylgalactosamine diphosphorylase: mmy (6634211).

Proline metabolism (module M00972, complete in this genome):
Step 1: L-Ornithine <=> L-Glutamate 5-semialdehyde. L-Ornithine + 2-Oxoglutarate <=> L-Glutamate 5-semialdehyde + L-Glutamate (R00667, EC 2.6.1.13). Catalysed by ornithine--oxo-acid transaminase: Oat (6622160).
Step 2: L-Glutamate 5-semialdehyde <=> (S)-1-Pyrroline-5-carboxylate. L-Glutamate 5-semialdehyde <=> (S)-1-Pyrroline-5-carboxylate + H2O (R03314). Non-enzymatic.
Step 3: (S)-1-Pyrroline-5-carboxylate <=> L-Proline. L-Proline + NAD+ <=> (S)-1-Pyrroline-5-carboxylate + NADH + H+ (R01248, EC 1.5.1.2). Catalysed by pyrroline-5-carboxylate reductase: P5cr-2 (6630544), P5cr (6631180). Alternatively: L-Proline + NADP+ <=> (S)-1-Pyrroline-5-carboxylate + NADPH + H+ (R01251, EC 1.5.1.2). Catalysed by pyrroline-5-carboxylate reductase: P5cr-2, P5cr.
Step 4: L-Proline <=> (S)-1-Pyrroline-5-carboxylate. L-Proline + Quinone <=> (S)-1-Pyrroline-5-carboxylate + Hydroquinone (R01253, EC 1.5.5.2). Catalysed by proline dehydrogenase: slgA (6634649).

GPI-anchor remodeling (module M00983, complete in this genome):
Step 1: C22970 <=> C22971. C22970 + H2O <=> C22971 + Hexadecanoic acid (R13398, EC 3.-.-.-). Catalysed by GPI inositol-deacylase: PGAP1 (6633391).
Step 2: C22971 <=> C22963. C22971 + H2O <=> C22963 + Ethanolamine phosphate (R13399, EC 3.1.-.-). Catalysed by ethanolamine phosphate phosphodiesterase: PGAP5 (6627675).
Step 3: C22963 <=> C22964. C22963 + H2O <=> C22964 + Unsaturated fatty acid (R13394, EC 3.1.1.-). Catalysed by post-GPI attachment to proteins factor 3: PGAP3 (6626478).
Step 4: C22964 <=> C22965. C22964 + Stearoyl-CoA <=> C22965 + CoA (R13396, EC 2.3.1.-). Catalysed by post-GPI attachment to proteins factor 2: PGAP2 (6628373), 6631557.

Serine biosynthesis, glycerate-3P => serine (module M00020, complete in this genome):
Step 1: 3-Phospho-D-glycerate <=> 3-Phosphonooxypyruvate. 3-Phospho-D-glycerate + NAD+ <=> 3-Phosphonooxypyruvate + NADH + H+ (R01513, EC 1.1.1.95). Catalysed by D-3-phosphoglycerate dehydrogenase / 2-oxoglutarate reductase: 6629213.
Step 2: 3-Phosphonooxypyruvate <=> O-Phospho-L-serine. O-Phospho-L-serine + 2-Oxoglutarate <=> 3-Phosphonooxypyruvate + L-Glutamate (R04173, EC 2.6.1.52). Catalysed by phosphoserine aminotransferase: 6634962.
Step 3: O-Phospho-L-serine <=> L-Serine. O-Phospho-L-serine + H2O <=> L-Serine + Orthophosphate (R00582, EC 3.1.3.3). Catalysed by phosphoserine phosphatase: aay (6623080).

GABA (gamma-Aminobutyrate) shunt (module M00027, complete in this genome):
Step 1: L-Glutamate <=> 4-Aminobutanoate. L-Glutamate <=> 4-Aminobutanoate + CO2 (R00261, EC 4.1.1.15). Catalysed by glutamate decarboxylase: Gad1 (6623110).
Step 2: 4-Aminobutanoate <=> Succinate semialdehyde. 4-Aminobutanoate + 2-Oxoglutarate <=> Succinate semialdehyde + L-Glutamate (R01648, EC 2.6.1.19). Catalysed by 4-aminobutyrate aminotransferase / (S)-3-amino-2-methylpropionate transaminase: Gabat (6622791).
Step 3: Succinate semialdehyde <=> Succinate. Succinate semialdehyde + NAD+ + H2O <=> Succinate + NADH + H+ (R00713, EC 1.2.1.24). Catalysed by succinate-semialdehyde dehydrogenase: Ssadh (6632752).

C10-C20 isoprenoid biosynthesis, non-plant eukaryotes (module M00367, complete in this genome):
Step 1: Dimethylallyl diphosphate + Isopentenyl diphosphate <=> Geranyl diphosphate. Dimethylallyl diphosphate + Isopentenyl diphosphate <=> Diphosphate + Geranyl diphosphate (R01658, EC 2.5.1.1). Catalysed by farnesyl diphosphate synthase: Fpps (6636477); geranylgeranyl diphosphate synthase, type III: qm (6622193).
Step 2: Geranyl diphosphate + Isopentenyl diphosphate <=> trans,trans-Farnesyl diphosphate. Geranyl diphosphate + Isopentenyl diphosphate <=> Diphosphate + trans,trans-Farnesyl diphosphate (R02003, EC 2.5.1.10). Catalysed by farnesyl diphosphate synthase: Fpps; geranylgeranyl diphosphate synthase, type III: qm.
Step 3: trans,trans-Farnesyl diphosphate + Isopentenyl diphosphate <=> Geranylgeranyl diphosphate. trans,trans-Farnesyl diphosphate + Isopentenyl diphosphate <=> Diphosphate + Geranylgeranyl diphosphate (R02061, EC 2.5.1.29). Catalysed by geranylgeranyl diphosphate synthase, type III: qm.

Methionine degradation (module M00035, complete in this genome):
Step 1: L-Methionine <=> S-Adenosyl-L-methionine. Orthophosphate + Diphosphate + S-Adenosyl-L-methionine <=> ATP + L-Methionine + H2O (R00177, EC 2.5.1.6). Catalysed by S-adenosylmethionine synthetase: Sam-S (6635625).
Step 2: S-Adenosyl-L-methionine <=> S-Adenosyl-L-homocysteine. Reaction R04858. No gene is listed for this step.
Step 3: S-Adenosyl-L-homocysteine <=> L-Homocysteine. S-Adenosyl-L-homocysteine + H2O <=> Adenosine + L-Homocysteine (R00192, EC 3.13.2.1). Catalysed by adenosylhomocysteinase: AhcyL1 (6623669), AhcyL2 (6632256), Ahcy (6633744).
Step 4: L-Serine + L-Homocysteine <=> L-Cystathionine. L-Serine + L-Homocysteine <=> L-Cystathionine + H2O (R01290, EC 4.2.1.22). Catalysed by cystathionine beta-synthase: Cbs (6629574).

Glycosaminoglycan biosynthesis, chondroitin sulfate backbone (module M00058, complete in this genome):
Step 1: (Gal)2 (GlcA)1 (Xyl)1 (Ser)1 <=> (Gal)2 (GalNAc)1 (GlcA)1 (Xyl)1 (Ser)1. UDP-N-acetyl-D-galactosamine + G00157 <=> UDP + G00158 (R05929, EC 2.4.1.174). Catalysed by chondroitin sulfate N-acetylgalactosaminyltransferase 1/2: Csgalnact (6625749).
Step 2: (Gal)2 (GalNAc)1 (GlcA)1 (Xyl)1 (Ser)1 <=> (Gal)2 (GalNAc)1 (GlcA)2 (Xyl)1 (Ser)1. UDP-D-glucuronate + G00158 <=> UDP + G00159 (R05931, EC 2.4.1.226). Catalysed by chondroitin polymerizing factor: Chpf (6633828); chondroitin sulfate synthase: Chsy (6631769).
Step 3: (Gal)2 (GalNAc)1 (GlcA)2 (Xyl)1 (Ser)1 <=> (Gal)2 (GalNAc)2 (GlcA)2 (Xyl)1 (Ser)1. UDP-N-acetyl-D-galactosamine + G00159 <=> UDP + G00160 (R05932, EC 2.4.1.175). Catalysed by chondroitin polymerizing factor: Chpf; chondroitin sulfate synthase: Chsy.

Glycosaminoglycan biosynthesis, heparan sulfate backbone (module M00059, complete in this genome):
Step 1: (Gal)2 (GlcA)1 (Xyl)1 (Ser)1 <=> (Gal)2 (GlcA)1 (GlcNAc)1 (Xyl)1 (Ser)1. UDP-N-acetyl-D-glucosamine + G00157 <=> UDP + G00162 (R05930, EC 2.4.1.223). Catalysed by alpha-1,4-N-acetylglucosaminyltransferase EXTL3: botv (6635366).
Step 2: (Gal)2 (GlcA)1 (GlcNAc)1 (Xyl)1 (Ser)1 <=> (Gal)2 (GlcA)2 (GlcNAc)1 (Xyl)1 (Ser)1. UDP-D-glucuronate + G00162 <=> UDP + G00163 (R05935, EC 2.4.1.225). Catalysed by glucuronyl/N-acetylglucosaminyl transferase EXT1: ttv (6624746); glucuronyl/N-acetylglucosaminyl transferase EXT2: sotv (6627192).
Step 3: (Gal)2 (GlcA)2 (GlcNAc)1 (Xyl)1 (Ser)1 <=> (Gal)2 (GlcA)2 (GlcNAc)2 (Xyl)1 (Ser)1. UDP-N-acetyl-D-glucosamine + G00163 <=> UDP + G00164 (R05936, EC 2.4.1.224). Catalysed by alpha-1,4-N-acetylglucosaminyltransferase EXTL3: botv.

Proline biosynthesis, glutamate => proline (module M00015, complete in this genome):
Step 1: L-Glutamate <=> L-Glutamyl 5-phosphate. ATP + L-Glutamate <=> ADP + L-Glutamyl 5-phosphate (R00239, EC 2.7.2.11). Catalysed by delta-1-pyrroline-5-carboxylate synthetase: P5CS (6624105).
Step 2: L-Glutamyl 5-phosphate <=> L-Glutamate 5-semialdehyde. L-Glutamate 5-semialdehyde + Orthophosphate + NADP+ <=> L-Glutamyl 5-phosphate + NADPH + H+ (R03313, EC 1.2.1.41). Catalysed by delta-1-pyrroline-5-carboxylate synthetase: P5CS.
Step 3: L-Glutamate 5-semialdehyde <=> (S)-1-Pyrroline-5-carboxylate. L-Glutamate 5-semialdehyde <=> (S)-1-Pyrroline-5-carboxylate + H2O (R03314). Non-enzymatic.
Step 4: (S)-1-Pyrroline-5-carboxylate <=> L-Proline. Reaction R01251 (P5cr-2, P5cr), as in step 3 of module M00972.

Acylglycerol degradation (module M00098, complete in this genome):
Step 1: Triacylglycerol <=> 1,2-Diacyl-sn-glycerol. Triacylglycerol + H2O <=> 1,2-Diacyl-sn-glycerol + Fatty acid (R02250, EC 3.1.1.3). Catalysed by gastric triacylglycerol lipase: 6635078.
Step 2: 1,2-Diacyl-sn-glycerol <=> 1-Acylglycerol. 1,2-Diacyl-sn-glycerol + H2O <=> 1-Acylglycerol + Fatty acid (R02687, EC 3.1.1.3). Catalysed by gastric triacylglycerol lipase: 6635078.
Step 3: 1-Acylglycerol <=> Glycerol. 1-Acylglycerol + H2O <=> Glycerol + Fatty acid (R01351, EC 3.1.1.23). Catalysed by abhydrolase domain-containing protein 16A: 6624195.

UDP-Glc biosynthesis, Glc => UDP-Glc (module M00549, complete in this genome):
Step 1: alpha-D-Glucose <=> alpha-D-Glucose 6-phosphate. Reaction R01786 (6630259, Hex-t1, 6630262, Hex-A, Hex-C), as in step 1 of module M00001.
Step 2: alpha-D-Glucose 6-phosphate <=> D-Glucose 1-phosphate. D-Glucose 1-phosphate <=> alpha-D-Glucose 6-phosphate (R00959, EC 5.4.2.2). Catalysed by phosphoglucomutase: Pgm1 (6624270), 6625366.
Step 3: D-Glucose 1-phosphate <=> UDP-glucose. UTP + D-Glucose 1-phosphate <=> Diphosphate + UDP-glucose (R00289, EC 2.7.7.9). Catalysed by UTP--glucose-1-phosphate uridylyltransferase: UGP (6623733).

Phosphatidylethanolamine (PE) biosynthesis, ethanolamine => PE (module M00092, complete in this genome):
Step 1: Ethanolamine <=> Ethanolamine phosphate. ATP + Ethanolamine <=> ADP + Ethanolamine phosphate (R01468, EC 2.7.1.82). Catalysed by ethanolamine kinase: eas (6636670); choline/ethanolamine kinase: 6628213.
Step 2: Ethanolamine phosphate <=> CDP-ethanolamine. CTP + Ethanolamine phosphate <=> Diphosphate + CDP-ethanolamine (R02038, EC 2.7.7.14). Catalysed by ethanolamine-phosphate cytidylyltransferase: 6634097, 6637013.
Step 3: CDP-ethanolamine <=> Phosphatidylethanolamine. CDP-ethanolamine + 1,2-Diacyl-sn-glycerol <=> CMP + Phosphatidylethanolamine (R02057, EC 2.7.8.1). Catalysed by ethanolaminephosphotransferase: 6628880, 6633937.

Glycogen biosynthesis, glucose-1P => glycogen/starch (module M00854, complete in this genome):
Step 1: D-Glucose 1-phosphate <=> UDP-glucose. Reaction R00289 (UGP), as in step 3 of module M00549.
Step 2: UDP-glucose <=> Amylose. UDP-glucose + Amylose <=> UDP + Amylose (R00292, EC 2.4.1.11). Catalysed by glycogen synthase: GlyS (6629543); glycogenin: Gyg (6625388).
Step 3: From the substrate of step 1: D-Glucose 1-phosphate <=> ADP-glucose. Reaction R00948. No gene is listed for this step.
Step 4: ADP-glucose <=> Amylose. Reaction R02421. No gene is listed for this step.
Step 5: Amylose <=> Starch (R02110, EC 2.4.1.18). Catalysed by 1,4-alpha-glucan branching enzyme: AGBE (6626931).

Lipoic acid biosynthesis, animals and bacteria, octanoyl-ACP => dihydrolipoyl-H => dihydrolipoyl-E2 (module M00883, complete in this genome):
Step 1: Octanoyl-[acp] <=> [Glycine cleavage system H]-N6-octanoyl-L-lysine. Octanoyl-[acp] + Glycine cleavage system H <=> [Glycine cleavage system H]-N6-octanoyl-L-lysine + Acyl-carrier protein (R12428, EC 2.3.1.181). Catalysed by lipoyl(octanoyl) transferase 2: Lipt2 (6632732).
Step 2: [Glycine cleavage system H]-N6-octanoyl-L-lysine <=> Dihydrolipoylprotein. [Glycine cleavage system H]-N6-octanoyl-L-lysine + [Fe-S] cluster scaffold protein carrying a [4Fe-4S]2+ cluster + 2 S-Adenosyl-L-methionine + 2 Reduced [2Fe-2S] ferredoxin + 8 H+ <=> Dihydrolipoylprotein + [Fe-S] cluster scaffold protein + 2 Hydrogen sulfide + 4 Fe2+ + 2 L-Methionine + 2 5'-Deoxyadenosine + 2 Oxidized [2Fe-2S] ferredoxin (R12424, EC 2.8.1.8). Catalysed by lipoyl synthase: Las (6624616).
Step 3: Dihydrolipoylprotein <=> Enzyme N6-(dihydrolipoyl)lysine. Dihydrolipoylprotein + Lipoyl-carrier protein E2 <=> Glycine cleavage system H + Enzyme N6-(dihydrolipoyl)lysine (R12432, EC 2.3.1.204). Catalysed by lipoyltransferase 1: Lipt1 (6626879).

Molting hormone biosynthesis, insects, 2,22,25-trideoxyecdysone => ecdysone => 20-hydroxyecdysone (module M01013, complete in this genome):
Step 1: 2,22,25-Trideoxyecdysone <=> 2,22-Dideoxyecdysone (R08133, EC 1.14.-.-). Catalysed by ecdysteroid 25-hydroxylase: phtm (6631343).
Step 2: 2,22-Dideoxyecdysone <=> 2-Deoxyecdysone. 2,22-Dideoxyecdysone + Oxygen + 2 Reduced adrenal ferredoxin + 2 H+ <=> 2-Deoxyecdysone + 2 Oxidized adrenal ferredoxin + H2O (R08134, EC 1.14.15.44). Catalysed by 3-dehydro-2,22-dideoxyecdysone 22-hydroxylase: dib (6623367).
Step 3: 2-Deoxyecdysone <=> Ecdysone (R08135, EC 1.14.-.-). Catalysed by ecdysteroid 2-hydroxylase: sad (6629629).
Step 4: Ecdysone <=> 20-Hydroxyecdysone. Ecdysone + Reduced acceptor + Oxygen <=> 20-Hydroxyecdysone + Acceptor + H2O (R02374, EC 1.14.99.22). Catalysed by ecdysone 20-monooxygenase: shd (6624357).

GDP-Man biosynthesis, Man => GDP-Man (module M01015, complete in this genome):
Step 1: D-Mannose <=> D-Mannose 6-phosphate. ATP + D-Mannose <=> ADP + D-Mannose 6-phosphate (R01326, EC 2.7.1.1). Catalysed by hexokinase: 6630259, Hex-t1, 6630262, Hex-A, Hex-C.
Step 2: D-Mannose 6-phosphate <=> D-Mannose 1-phosphate (R01818, EC 5.4.2.8). Catalysed by phosphomannomutase: 116651818, 6622465.
Step 3: D-Mannose 1-phosphate <=> GDP-mannose. GTP + D-Mannose 1-phosphate <=> Diphosphate + GDP-mannose (R00885, EC 2.7.7.13). Catalysed by mannose-1-phosphate guanylyltransferase: Gmppa (6624925), Gmppb (6632634).

Polyamine biosynthesis, arginine => ornithine => putrescine (module M00134, complete in this genome):
Step 1: L-Arginine <=> L-Ornithine. L-Arginine + H2O <=> L-Ornithine + Urea (R00551, EC 3.5.3.1). Catalysed by arginase: arg (6636082).
Step 2: L-Ornithine <=> Putrescine. L-Ornithine <=> Putrescine + CO2 (R00670, EC 4.1.1.17). Catalysed by ornithine decarboxylase: Odc1 (6626823).

Glutathione biosynthesis, glutamate => glutathione (module M00118, complete in this genome):
Step 1: L-Glutamate <=> gamma-L-Glutamyl-L-cysteine. ATP + L-Glutamate + L-Cysteine <=> ADP + Orthophosphate + gamma-L-Glutamyl-L-cysteine (R00894, EC 6.3.2.2). Catalysed by glutamate---cysteine ligase catalytic subunit: Gclc (6633614); glutamate---cysteine ligase regulatory subunit: Gclm (6632385).
Step 2: gamma-L-Glutamyl-L-cysteine <=> Glutathione. ATP + gamma-L-Glutamyl-L-cysteine + Glycine <=> ADP + Orthophosphate + Glutathione (R00497, EC 6.3.2.3). Catalysed by glutathione synthase: Gss2 (6634478).

Sphingosine degradation (module M00100, complete in this genome):
Step 1: Sphingosine <=> Sphingosine 1-phosphate. Sphingosine + ATP <=> Sphingosine 1-phosphate + ADP (R01926, EC 2.7.1.91). Catalysed by sphingosine kinase: Sk2 (6623175).
Step 2: Sphingosine 1-phosphate <=> Ethanolamine phosphate. Sphingosine 1-phosphate <=> Ethanolamine phosphate + Hexadecenal (R06516, EC 4.1.2.27). Catalysed by sphinganine-1-phosphate aldolase: Sply (6625115).

Glycogen degradation, glycogen => glucose-6P (module M00855, complete in this genome):
Step 1: Starch <=> D-Glucose 1-phosphate. Starch + Orthophosphate <=> Amylose + D-Glucose 1-phosphate (R02111, EC 2.4.1.1). Catalysed by glycogen phosphorylase: Glyp (6627684); glycogen debranching enzyme: 6625866.
Step 2: D-Glucose 1-phosphate <=> D-Glucose 6-phosphate (R08639, EC 5.4.2.2). Catalysed by phosphoglucomutase: Pgm1, 6625366.

GDP-L-Fuc biosynthesis, GDP-Man => GDP-L-Fuc (module M01016, complete in this genome):
Step 1: GDP-mannose <=> GDP-4-dehydro-6-deoxy-D-mannose. GDP-mannose <=> GDP-4-dehydro-6-deoxy-D-mannose + H2O (R00888, EC 4.2.1.47). Catalysed by GDPmannose 4,6-dehydratase: Gmd (6629220).
Step 2: GDP-4-dehydro-6-deoxy-D-mannose <=> GDP-L-fucose. GDP-L-fucose + NADP+ <=> GDP-4-dehydro-6-deoxy-D-mannose + NADPH + H+ (R05692, EC 1.1.1.271). Catalysed by GDP-L-fucose synthase: Gmer (6627022).

N-glycan precursor biosynthesis (module M00055, partly present):
Step 1: Dolichyl phosphate <=> N-Acetyl-D-glucosaminyldiphosphodolichol. UDP-N-acetyl-alpha-D-glucosamine + Dolichyl phosphate <=> UMP + N-Acetyl-D-glucosaminyldiphosphodolichol (R05969, EC 2.7.8.15). Catalysed by UDP-N-acetylglucosamine--dolichyl-phosphate N-acetylglucosaminephosphotransferase: Alg7 (6629099).
Step 2: N-Acetyl-D-glucosaminyldiphosphodolichol <=> N,N'-Chitobiosyldiphosphodolichol. UDP-N-acetyl-D-glucosamine + N-Acetyl-D-glucosaminyldiphosphodolichol <=> UDP + N,N'-Chitobiosyldiphosphodolichol (R05970, EC 2.4.1.141). Catalysed by beta-1,4-N-acetylglucosaminyltransferase: Alg13 (6630613); beta-1,4-N-acetylglucosaminyltransferase: Alg14 (6633846).
Step 3: N,N'-Chitobiosyldiphosphodolichol <=> (GlcNAc)2 (Man)1 (PP-Dol)1. GDP-D-mannose + N,N'-Chitobiosyldiphosphodolichol <=> GDP + G00003 (R05972, EC 2.4.1.142). Catalysed by beta-1,4-mannosyltransferase: Alg1 (6629657).
Step 4: (GlcNAc)2 (Man)1 (PP-Dol)1 <=> (GlcNAc)2 (Man)2 (PP-Dol)1. GDP-D-mannose + G00003 <=> GDP + G00004 (R05973, EC 2.4.1.132). Catalysed by alpha-1,3/alpha-1,6-mannosyltransferase: Alg2 (6623162).
Step 5: (GlcNAc)2 (Man)2 (PP-Dol)1 <=> (GlcNAc)2 (Man)3 (PP-Dol)1. GDP-D-mannose + G00004 <=> GDP + G00005 (R06238, EC 2.4.1.257). Catalysed by alpha-1,3/alpha-1,6-mannosyltransferase: Alg2.
Step 6: (GlcNAc)2 (Man)3 (PP-Dol)1 <=> (GlcNAc)2 (Man)4 (PP-Dol)1. G00005 + GDP-D-mannose <=> G10526 + GDP (R06127, EC 2.4.1.131). Catalysed by alpha-1,2-mannosyltransferase: Alg11 (6622090).
Step 7: (GlcNAc)2 (Man)4 (PP-Dol)1 <=> (GlcNAc)2 (Man)5 (PP-Dol)1. G10526 + GDP-D-mannose <=> G00006 + GDP (R06128, EC 2.4.1.131). Catalysed by alpha-1,2-mannosyltransferase: Alg11.
Step 8: (GlcNAc)2 (Man)5 (PP-Dol)1 <=> (GlcNAc)2 (Man)6 (PP-Dol)1. Reaction R06258. No gene is listed for this step.
Step 9: (GlcNAc)2 (Man)6 (PP-Dol)1 <=> (GlcNAc)2 (Man)7 (PP-Dol)1. Dolichyl phosphate D-mannose + G10595 <=> Dolichyl phosphate + G10596 (R06259, EC 2.4.1.259). Catalysed by alpha-1,2-mannosyltransferase: Alg9 (6629674).
Step 10: (GlcNAc)2 (Man)7 (PP-Dol)1 <=> (GlcNAc)2 (Man)8 (PP-Dol)1. Dolichyl phosphate D-mannose + G10596 <=> Dolichyl phosphate + G10597 (R06260, EC 2.4.1.260). Catalysed by alpha-1,6-mannosyltransferase: Alg12 (6629887).
Step 11: (GlcNAc)2 (Man)8 (PP-Dol)1 <=> (GlcNAc)2 (Man)9 (PP-Dol)1. Dolichyl phosphate D-mannose + G10597 <=> Dolichyl phosphate + G00007 (R06261, EC 2.4.1.261). Catalysed by alpha-1,2-mannosyltransferase: Alg9.
Step 12: From the substrate of step 1: Dolichyl phosphate <=> Dolichyl beta-D-glucosyl phosphate. UDP-glucose + Dolichyl phosphate <=> UDP + Dolichyl beta-D-glucosyl phosphate (R01005, EC 2.4.1.117). Catalysed by dolichyl-phosphate beta-glucosyltransferase: wol (6627376).
Step 13: Dolichyl beta-D-glucosyl phosphate + (GlcNAc)2 (Man)9 (PP-Dol)1 <=> (Glc)1 (GlcNAc)2 (Man)9 (PP-Dol)1. Reaction R06262. No gene is listed for this step.
Step 14: (Glc)1 (GlcNAc)2 (Man)9 (PP-Dol)1 <=> (Glc)2 (GlcNAc)2 (Man)9 (PP-Dol)1. Dolichyl D-glucosyl phosphate + G10598 <=> Dolichyl phosphate + G10599 (R06263, EC 2.4.1.265). Catalysed by alpha-1,3-glucosyltransferase: xit (6633571).
Step 15: (Glc)2 (GlcNAc)2 (Man)9 (PP-Dol)1 <=> (Glc)3 (GlcNAc)2 (Man)9 (PP-Dol)1. Dolichyl D-glucosyl phosphate + G10599 <=> Dolichyl phosphate + G00008 (R06264, EC 2.4.1.256). Catalysed by alpha-1,2-glucosyltransferase: Alg10 (6623132).

Pentose phosphate pathway (Pentose phosphate cycle) (module M00004, partly present):
Step 1: beta-D-Glucose 6-phosphate <=> D-Glucono-1,5-lactone 6-phosphate. beta-D-Glucose 6-phosphate + NADP+ <=> D-Glucono-1,5-lactone 6-phosphate + NADPH + H+ (R02736, EC 1.1.1.363, 1.1.1.49). Catalysed by glucose-6-phosphate 1-dehydrogenase: 6623581, Zw (6634818). Alternatively: beta-D-Glucose 6-phosphate + NAD+ <=> D-Glucono-1,5-lactone 6-phosphate + NADH + H+ (R10907, EC 1.1.1.363). Catalysed by glucose-6-phosphate 1-dehydrogenase: 6623581, Zw.
Step 2: D-Glucono-1,5-lactone 6-phosphate <=> 6-Phospho-D-gluconate. Reaction R02035. No gene is listed for this step.
Step 3: 6-Phospho-D-gluconate <=> D-Ribulose 5-phosphate. 6-Phospho-D-gluconate + NADP+ <=> D-Ribulose 5-phosphate + CO2 + NADPH + H+ (R01528, EC 1.1.1.44). Catalysed by 6-phosphogluconate dehydrogenase: Pgd (6633266). Alternatively: 6-Phospho-D-gluconate + NAD+ <=> D-Ribulose 5-phosphate + CO2 + NADH + H+ (R10221, EC 1.1.1.343). Catalysed by 6-phosphogluconate dehydrogenase: Pgd.
Step 4: D-Ribulose 5-phosphate <=> D-Xylulose 5-phosphate. Reaction R01529 (Rpe), as in step 4 of module M00007.
Step 5: From the product of step 3: D-Ribulose 5-phosphate <=> D-Ribose 5-phosphate. Reaction R01056 (Rpi), as in step 5 of module M00007.
